AGORA2 Helicobacter pylori Hp H 41: Methionine and cysteine metabolism
Organism: Helicobacter pylori Hp H 41
13 reactions and 12 genes.
Reactions are grouped by the subsystem they have in other AGORA2 strains.

reaction | equation | compartment | EC | gene rule | PMID
3-Mercaptopyruvate Sulfurtransferase | hydrogen cyanide + 3-mercaptopyruvate => H+ + Pyruvate + thiocyanate | cytoplasm | 2.8.1.2 | WP_001155618.1 or AYS59_RS07735 or WP_000376971.1 | -
L-methionine-S-oxide reductase, reversible | L-Methionine Sulfoxide + Reduced thioredoxin <=> H2O + L-methionine + Oxidized thioredoxin | cytoplasm | 1.8.4.13, 1.8.4.14 | AYS59_RS01430 | -
Methionine Adenosyltransferase | ATP + H2O + L-methionine => S-Adenosyl-L-methionine + phosphate + Diphosphate | cytoplasm | 2.5.1.6 | AYS59_RS01280 | -
S-adenosyl-L-methionine:S-adenosyl-L-methionine 3-amino-3-carboxypropyltransferase | 3 S-Adenosyl-L-methionine <=> 3 5-Methylthioadenosine + 4 H+ + Nicotianamine | cytoplasm | - | WP_000603985.1 | -
cysteine synthase (Thiosulfate) | O-Acetyl-L-serine + Reduced thioredoxin + thiosulfate(2-) <=> Acetate + L-cysteine + H+ + Sulfite + Oxidized thioredoxin | cytoplasm | 2.5.1.47 | WP_000603985.1 | -
Cysteine Desulfhydrase | L-cysteine + H2O => Hydrogen sulfide + Ammonium + Pyruvate | cytoplasm | 4.4.1.1 | AYS59_RS00840 or WP_001242797.1 | -
cysteine synthase | O-Acetyl-L-serine + Hydrogen sulfide => Acetate + L-cysteine + H+ | cytoplasm | 2.5.1.47 | 992046.3.176_8.peg | -
3-Mercaptopyruvate:Cyanide Sulfurtransferase | 3-mercaptopyruvate + Sulfite => Pyruvate + thiosulfate(2-) | cytoplasm | 2.8.1.2 | WP_000376971.1 or WP_001155618.1 or AYS59_RS07735 | -
S-ribosylhomocysteine cleavage enzyme | S-Ribosyl-L-homocysteine => 4,5-dihydroxy-2,3-pentanedione + L-homocysteine | cytoplasm | 4.4.1.21 | AYS59_RS00835 | -
Cystathionine Beta-Synthase | L-homocysteine + L-serine => L-cystathionine + H2O | cytoplasm | 4.2.1.22 | 992046.3.176_8.peg | -
Cystathionine G-Lyase | L-cystathionine + H2O => 2-Oxobutanoate + L-cysteine + Ammonium | cytoplasm | 4.4.1.1 | AYS59_RS00840 | -
Serine acetyltransferase (EC 2.3.1.30) | Acetyl-CoA + L-serine => O-Acetyl-L-serine + CoA | cytoplasm | 2.3.1.30 | 992046.3.1293_1.peg | -
L-Serine Ammonia-Lyase Ec:4.3.1.17 | L-serine => Ammonium + Pyruvate | cytoplasm | 4.3.1.17 | AYS59_RS00955 and AYS59_RS00955 | -

Genes: WP_000603985.1, AYS59_RS00840, WP_001242797.1, 992046.3.176_8.peg, WP_000376971.1, WP_001155618.1, AYS59_RS07735, AYS59_RS01280, AYS59_RS01430, AYS59_RS00835, 992046.3.1293_1.peg, AYS59_RS00955